Purine metabolism in Sandaracinus amylolyticus
Subsystem of KBase model GCF_000737325.1, a genome-scale metabolic model of Sandaracinus amylolyticus. It holds 53 reactions and 55 genes.
The model file names no subsystems; reactions are grouped by the subsystem or pathway that their identifiers have in BiGG, VMH, KEGG or MetaCyc, so a group may be only a fragment of its pathway.

reaction | equation | compartment | EC | gene rule | PMID
rxn00242_c0: guanosine-3',5'-bis(diphosphate) 3'-diphosphohydrolase | H2O + Guanosine 3',5'-bis(diphosphate) -> PPi + GDP | cytosol | 3.1.7.2 | DB32_RS37990 | -
rxn00097_c0: ATP:AMP phosphotransferase | ATP + AMP + H+ <-> 2 ADP | cytosol | 2.7.4.3 | DB32_RS43620 and DB32_RS38110 | -
rxn02938_c0: 1-(5-Phospho-D-ribosyl)-5-amino-4-imidazolecarboxylate carboxy-lyase | H+ + 5'-Phosphoribosyl-4-carboxy-5-aminoimidazole -> CO2 + AIR | cytosol | 4.1.1.21 | (DB32_RS22655 and DB32_RS22660) or DB32_RS22655 or DB32_RS22660 | -
rxn02937_c0: 2-(Formamido)-N1-(5-phosphoribosyl)acetamidine cyclo-ligase (ADP-forming) | ATP + 5'-Phosphoribosylformylglycinamidine <-> ADP + Phosphate + H+ + AIR | cytosol | 6.3.3.1 | DB32_RS20970 | -
rxn04457_c0: rxn04457 | 5-Hydroxy-2-oxo-4-ureido-2,5-dihydro-1H-imidazole-5-carboxylate -> CO2 + (R)-Allantoin | cytosol | - | - | -
rxn00790_c0: 5-phosphoribosylamine:diphosphate phospho-alpha-D-ribosyltransferase (glutamate-amidating) | H2O + L-Glutamine + PRPP -> PPi + L-Glutamate + H+ + 5-Phosphoribosylamine | cytosol | 2.4.2.14 | DB32_RS21545 | -
rxn02895_c0: 5-Phospho-D-ribosylamine:glycine ligase (ADP-forming) | ATP + Glycine + 5-Phosphoribosylamine -> ADP + Phosphate + H+ + GAR | cytosol | 6.3.4.13 | DB32_RS10875 | -
rxn03004_c0: 10-Formyltetrahydrofolate:5'-phosphoribosylglycinamide formyltransferase | 10-Formyltetrahydrofolate + GAR <-> H+ + Tetrahydrofolate + N-Formyl-GAR | cytosol | 2.1.2.2 | DB32_RS22120 | -
rxn03137_c0: 10-Formyltetrahydrofolate:5'-phosphoribosyl-5-amino-4-imidazolecarboxamide formyltransferase | 10-Formyltetrahydrofolate + AICAR <-> Tetrahydrofolate + FAICAR | cytosol | 2.1.2.3 | DB32_RS10870 | -
rxn00832_c0: IMP 1,2-hydrolase (decyclizing) | H2O + IMP <-> FAICAR | cytosol | 2.1.2.3, 3.5.4.10 | DB32_RS10870 | -
rxn03084_c0: 5'-Phosphoribosylformylglycinamide:L-glutamine amido-ligase (ADP-forming) | H2O + ATP + L-Glutamine + N-Formyl-GAR -> ADP + Phosphate + L-Glutamate + H+ + 5'-Phosphoribosylformylglycinamidine | cytosol | 6.3.5.3 | DB32_RS13050 and DB32_RS12400 and DB32_RS12395 | -
rxn00237_c0: ATP:GDP phosphotransferase | ATP + GDP <-> ADP + GTP | cytosol | 2.7.4.6 | DB32_RS18010 | -
rxn00132_c0: Adenosine 5'-monophosphate phosphohydrolase | H2O + AMP -> Phosphate + Adenosine | cytosol | 3.1.3.5 | DB32_RS07250 and DB32_RS34035 and DB32_RS08565 | -
rxn01138_c0: Adenosine:phosphate alpha-D-ribosyltransferase | Phosphate + Adenosine <-> Adenine + Ribose 1-phosphate | cytosol | 2.4.2.1 | DB32_RS14085 | -
rxn00139_c0: AMP:diphosphate phospho-D-ribosyltransferase | PRPP + Adenine -> PPi + AMP + H+ | cytosol | 2.4.2.7, 2.4.2.8 | DB32_RS22515 | -
rxn01859_c0: Deoxyadenosine:orthophosphate ribosyltransferase | Phosphate + Deoxyadenosine <-> Adenine + deoxyribose-1-phosphate | cytosol | 2.4.2.1 | DB32_RS14085 | -
rxn01446_c0: Deoxyguanosine:orthophosphate ribosyltransferase | Phosphate + Deoxyguanosine <-> Guanine + deoxyribose-1-phosphate | cytosol | 2.4.2.1, 2.4.2.4 | DB32_RS14085 | -
rxn01548_c0: guanosine:phosphate alpha-D-ribosyltransferase | Phosphate + Guanosine <-> Guanine + Ribose 1-phosphate | cytosol | 2.4.2.1, 2.4.2.15 | DB32_RS14085 | -
rxn00915_c0: GMP:diphosphate 5-phospho-alpha-D-ribosyltransferase | PRPP + Guanine -> PPi + H+ + GMP | cytosol | 2.4.2.22, 2.4.2.7, 2.4.2.8 | DB32_RS15520 | -
rxn00913_c0: Guanosine 5'-monophosphate phosphohydrolase | H2O + GMP -> Phosphate + Guanosine | cytosol | 3.1.3.5 | DB32_RS07250 and DB32_RS34035 and DB32_RS08565 | -
rxn00239_c0: ATP:GMP phosphotransferase | ATP + H+ + GMP <-> ADP + GDP | cytosol | 2.7.4.8 | DB32_RS25205 | -
rxn01358_c0: inosine:phosphate alpha-D-ribosyltransferase | Phosphate + Inosine <-> HYXN + Ribose 1-phosphate | cytosol | 2.4.2.1, 2.4.2.15 | DB32_RS14085 | -
rxn00836_c0: IMP:diphosphate phospho-D-ribosyltransferase | PRPP + HYXN -> PPi + H+ + IMP | cytosol | 2.4.2.8 | DB32_RS15520 | -
rxn00838_c0: IMP:L-aspartate ligase (GDP-forming) | GTP + L-Aspartate + IMP -> Phosphate + GDP + 2 H+ + Adenylosuccinate | cytosol | 6.3.4.4 | DB32_RS17580 | -
rxn00800_c0: N6-(1,2-dicarboxyethyl)AMP AMP-lyase (fumarate-forming) | Adenylosuccinate <-> AMP + Fumarate | cytosol | 4.3.2.2 | DB32_RS13015 | -
rxn03136_c0: 1-(5'-Phosphoribosyl)-5-amino-4-(N-succinocarboxamide)-imidazole AMP-lyase | SAICAR <-> H+ + Fumarate + AICAR | cytosol | 4.3.2.2 | DB32_RS13015 | -
rxn00831_c0: Inosine 5'-monophosphate phosphohydrolase | H2O + IMP -> Phosphate + Inosine | cytosol | 3.1.3.5, 3.1.3.99 | DB32_RS07250 and DB32_RS34035 and DB32_RS08565 | -
rxn00834_c0: IMP:NAD+ oxidoreductase | H2O + NAD + IMP <-> NADH + H+ + XMP | cytosol | 1.1.1.205 | DB32_RS32420 | -
rxn00917_c0: Xanthosine-5'-phosphate:L-glutamine amido-ligase (AMP-forming) | H2O + ATP + L-Glutamine + XMP -> PPi + AMP + L-Glutamate + 3 H+ + GMP | cytosol | 6.3.5.2 | DB32_RS32450 | -
rxn01961_c0: Xanthosine 5'-phosphate phosphohydrolase | H2O + XMP -> Phosphate + Xanthosine | cytosol | 3.1.3.5 | DB32_RS07250 and DB32_RS34035 and DB32_RS08565 | -
rxn01649_c0: Xanthosine:orthophosphate ribosyltransferase | Phosphate + Xanthosine <-> XAN + Ribose 1-phosphate | cytosol | 2.4.2.-, 2.4.2.1 | DB32_RS14085 | -
rxn01297_c0: hypoxanthine:NAD+ oxidoreductase | H2O + NAD + HYXN <-> NADH + H+ + XAN | cytosol | 1.17.1.4 | DB32_RS07475 or (DB32_RS41160 and DB32_RS07055) or DB32_RS41185 or DB32_RS41185 | -
rxn01522_c0: xanthine:NAD+ oxidoreductase | H2O + NAD + XAN -> NADH + H+ + Urate | cytosol | 1.1.1.204, 1.17.1.4 | DB32_RS07475 or (DB32_RS07055 and DB32_RS41160 and DB32_RS41185) | -
rxn01544_c0: XMP:pyrophosphate phosphoribosyltransferase | PRPP + XAN -> PPi + H+ + XMP | cytosol | 2.4.2.22, 2.4.2.8 | DB32_RS15520 | -
rxn01985_c0: Deoxyinosine:orthophosphate ribosyltransferase | Phosphate + Deoxyinosine <-> HYXN + deoxyribose-1-phosphate | cytosol | 2.4.2.1, 2.4.2.4 | DB32_RS14085 | -
rxn00095_c0: P1,P4-bis(5'-adenosyl)-tetraphosphate nucleotidebisphosphohydrolase | H2O + AppppA -> 2 ADP | cytosol | 3.6.1.41 | DB32_RS29015 | -
rxn03147_c0: 1-(5-Phosphoribosyl)-5-amino-4-carboxyimidazole:L-aspartate ligase (ADP-forming) | ATP + L-Aspartate + 5'-Phosphoribosyl-4-carboxy-5-aminoimidazole -> ADP + Phosphate + H+ + SAICAR | cytosol | 6.3.2.6 | DB32_RS13045 | -
rxn00515_c0: ATP:IDP phosphotransferase | ATP + IDP <-> ADP + ITP | cytosol | 2.7.4.6 | DB32_RS18010 | -
rxn05231_c0: 2'-Deoxyadenosine 5'-diphosphate:oxidized-thioredoxin 2'-oxidoreductase | ADP + trdrd -> H2O + dADP + trdox | cytosol | 1.17.4.1 | DB32_RS41255 or DB32_RS41260 | -
rxn01127_c0: ATP:dAMP phosphotransferase | ATP + H+ + dAMP <-> ADP + dADP | cytosol | 2.7.4.11, 2.7.4.3 | DB32_RS43620 and DB32_RS38110 | -
rxn00839_c0: ATP:dADP phosphotransferase | ATP + dADP <-> ADP + dATP | cytosol | 2.7.4.6 | DB32_RS18010 | -
rxn00379_c0: ATP:sulfate adenylyltransferase | ATP + Sulfate <-> PPi + APS | cytosol | 2.7.7.4 | DB32_RS30500 or DB32_RS30495 | -
rxn00361_c0: ATP:adenylylsulfate 3'-phosphotransferase | ATP + APS <-> ADP + 3-phosphoadenylylsulfate + H+ | cytosol | 2.7.1.25 | DB32_RS09465 and DB32_RS22235 | -
rxn00303_c0: ATP:GTP 3'-diphosphotransferase | ATP + GTP <-> AMP + 2 H+ + Guanosine 5'-triphosphate,3'-diphosphate | cytosol | 2.7.6.5 | DB32_RS37990 or DB32_RS38600 | -
rxn00065_c0: ATP diphosphate-lyase (cyclizing; 3',5'-cyclic-AMP-forming) | ATP -> PPi + H+ + cAMP | cytosol | 4.6.1.1 | (DB32_RS03230 and DB32_RS30675 and DB32_RS06205 and DB32_RS29835 and DB32_RS00395 and DB32_RS22075 and DB32_RS00860 and DB32_RS03670 and DB32_RS19895 and DB32_RS14600 and DB32_RS38510 and DB32_RS34920 and DB32_RS02530 and DB32_RS22255 and DB32_RS34400) or (DB32_RS03230 and DB32_RS30675 and DB32_RS29835 and DB32_RS06205 and DB32_RS00395 and DB32_RS22075 and DB32_RS00860 and DB32_RS03670 and DB32_RS19895 and DB32_RS14600 and DB32_RS38510 and DB32_RS34920 and DB32_RS02530 and DB32_RS22255 and DB32_RS34400) | -
rxn05233_c0: 2'-Deoxyguanosine 5'-diphosphate:oxidized-thioredoxin 2'-oxidoreductase | GDP + trdrd -> H2O + dGDP + trdox | cytosol | 1.17.4.1 | DB32_RS41255 or DB32_RS41260 | -
rxn01509_c0: ATP:(d)GMP phosphotransferase | ATP + H+ + dGMP <-> ADP + dGDP | cytosol | 2.7.4.12, 2.7.4.8 | DB32_RS25205 | -
rxn01353_c0: ATP:dGDP phosphotransferase | ATP + dGDP <-> ADP + dGTP | cytosol | 2.7.4.6 | DB32_RS18010 | -
rxn01352_c0: dGTP triphosphohydrolase | H2O + dGTP <-> Deoxyguanosine + Triphosphate | cytosol | 3.1.5.1 | DB32_RS17490 | -
rxn01444_c0: ATP:deoxyguanosine 5'-phosphotransferase | ATP + Deoxyguanosine <-> ADP + H+ + dGMP | cytosol | 2.7.1.113 | DB32_RS17125 | -
rxn01445_c0: 2'-Deoxyguanosine 5'-monophosphate phosphohydrolase | H2O + dGMP -> Phosphate + Deoxyguanosine | cytosol | 3.1.3.5 | DB32_RS07250 and DB32_RS34035 and DB32_RS08565 | -
rxn01508_c0: ATP:deoxyadenosine 5'-phosphotransferase | ATP + Deoxyadenosine <-> ADP + H+ + dAMP | cytosol | 2.7.1.76 | DB32_RS17125 | -
rxn01507_c0: 2'-Deoxyadenosine 5'-monophosphate phosphohydrolase | H2O + dAMP -> Phosphate + Deoxyadenosine | cytosol | 3.1.3.5 | DB32_RS07250 and DB32_RS34035 and DB32_RS08565 | -